Path2Models BMID000000142297: Butanoate metabolism
Organism: Arthrobacter sp. Rue61a
19 reactions and 51 genes.
The model assigns no subsystems; reactions are grouped by the KEGG pathway of their KEGG reaction, so a group may be only a fragment of its pathway. Arrows are two-way because the pipeline did not curate directions.

- H2O + crotonoyl-CoA(4-) <-> (S)-3-hydroxybutanoyl-CoA(4-) in the intracellular. (S)-3-Hydroxybutanoyl-CoA hydro-lyase (EC 4.2.1.-, 4.2.1.116, 4.2.1.17, 4.2.1.55), encoded by ARUE_c04700 or ARUE_c04720. KEGG R03026.
- H(+) + acetoacetyl-CoA(4-) + NADPH <-> (S)-3-hydroxybutanoyl-CoA(4-) + NADP(+) in the intracellular. (S)-3-Hydroxybutanoyl-CoA:NADP+ oxidoreductase (EC 1.1.1.157, 1.1.1.35), encoded by ARUE_c10570 or ARUE_c33960. KEGG R01976.
- H(+) + NADH(2-) + acetoacetyl-CoA(4-) <-> (S)-3-hydroxybutanoyl-CoA(4-) + NAD(+) in the intracellular. (S)-3-Hydroxybutanoyl-CoA:NAD+ oxidoreductase (EC 1.1.1.157, 1.1.1.211, 1.1.1.35), encoded by ARUE_c10570 or ARUE_c33960. KEGG R01975.
- (R)-3-hydroxybutanoate + NAD(+) <-> H(+) + NADH(2-) + acetoacetate in the intracellular. (R)-3-Hydroxybutanoate:NAD+ oxidoreductase (EC 1.1.1.30), encoded by ARUE_c03640. KEGG R01361.
- acetoacetate + acetyl-CoA(4-) <-> (3S)-3-hydroxy-3-methylglutaryl-CoA(5-) in the intracellular. (S)-3-hydroxy-3-methylglutaryl-CoA acetoacetate-lyase (acetyl-CoA-forming) (EC 4.1.3.4), encoded by ARUE_c42780. KEGG R01360.
- acetoacetate + succinyl-CoA(5-) <-> acetoacetyl-CoA(4-) + succinate(2-) in the intracellular. succinyl-CoA:acetoacetate CoA-transferase (EC 2.8.3.5), encoded by ARUE_c04400 or ARUE_c04410 or ARUE_c14440 or ARUE_c14450. KEGG R00410.
- CoA + acetoacetyl-CoA(4-) <-> 2 acetyl-CoA(4-) in the intracellular. Acetyl-CoA:acetyl-CoA C-acetyltransferase (EC 2.3.1.16, 2.3.1.9), encoded by ARUE_c04390 or ARUE_c12140 or ARUE_c22670 or ARUE_c22960 or ARUE_c31070. KEGG R00238.
- CoA + pyruvate <-> acetyl-CoA(4-) + formate in the intracellular. Acetyl-CoA:formate C-acetyltransferase (EC 1.97.1.4, 2.3.1.54), encoded by ARUE_c07720 or ARUE_c13200 or ARUE_c14350 or ARUE_c14360 or ARUE_c14370 or ARUE_c16600 or ARUE_c20450 or ARUE_c25880 or ARUE_c26930 or ARUE_c26940 or ARUE_c26950 or ARUE_c32980 or ARUE_c32990 or ARUE_c33000 or ARUE_c35260 or ARUE_c40340 or ARUE_c40350 or ARUE_c40360. KEGG R00212.
- H(+) + CO(2) + reduced ferredoxin + acetyl-CoA(4-) <-> CoA + oxidized ferredoxin + pyruvate in the intracellular. pyruvate:ferredoxin 2-oxidoreductase (CoA-acetylating) (EC 1.2.7.-, 1.2.7.1), encoded by ARUE_c07720 or ARUE_c13200 or ARUE_c14350 or ARUE_c14360 or ARUE_c14370 or ARUE_c16600 or ARUE_c20450 or ARUE_c25880 or ARUE_c26930 or ARUE_c26940 or ARUE_c26950 or ARUE_c32980 or ARUE_c32990 or ARUE_c33000 or ARUE_c35260 or ARUE_c40340 or ARUE_c40350 or ARUE_c40360. KEGG R01196.
- H(+) + 2 pyruvate <-> CO(2) + 2-acetyllactate in the intracellular. pyruvate:pyruvate acetaldehydetransferase (decarboxylating) (EC 2.2.1.6, 4.1.3.18), encoded by ARUE_c10140 or ARUE_c26630 or ARUE_c26640. KEGG R00006, R00226.
- H(+) + L-glutamate <-> CO(2) + 4-aminobutanoate in the intracellular. L-glutamate 1-carboxy-lyase (4-aminobutanoate-forming) (EC 4.1.1.15, 4.1.1.19), encoded by ARUE_c41120. KEGG R00261.
- 4-oxobutanoate + L-glutamate <-> 4-aminobutanoate + 2-oxoglutarate in the intracellular. 4-aminobutanoate:2-oxoglutarate aminotransferase (EC 2.6.1.19), encoded by ARUE_c21120 or ARUE_c32180. KEGG R01648.
- 4-oxobutanoate + L-alanine zwitterion <-> 4-aminobutanoate + pyruvate in the intracellular. 4-aminobutyrate transaminase (pyruvate dependent) (EC 2.6.1.-, 2.6.1.96), encoded by ARUE_c21120 or ARUE_c32180. KEGG R10178.
- (R)-malate(2-) + NAD(+) <-> NADH(2-) + CO(2) + pyruvate in the intracellular. (R)-Malate:NAD+ oxidoreductase (decarboxylating) (EC 1.1.1.83), encoded by ARUE_c21200. KEGG R00215.
- 2 H(+) + NADH(2-) + succinate(2-) <-> 4-oxobutanoate + H2O + NAD(+) in the intracellular. Succinate-semialdehyde:NAD+ oxidoreductase (EC 1.2.1.16, 1.2.1.24), encoded by ARUE_c06180 or ARUE_c08110 or ARUE_c12680 or ARUE_c18110 or ARUE_c21110. KEGG R00713.
- H(+) + NADH(2-) + crotonoyl-CoA(4-) <-> butanoyl-CoA + NAD(+) in the intracellular. Butanoyl-CoA:(acceptor) 2,3-oxidoreductase (EC 1.3.1.44, 1.3.8.1, 1.3.99.2), encoded by ARUE_c22940. KEGG R01171.
- H(+) + crotonoyl-CoA(4-) + FADH2 <-> H(+) + butanoyl-CoA + FAD in the intracellular. Butanoyl-CoA:oxygen 2-oxidoreductase (EC 1.3.3.6, 1.3.8.1, 1.3.8.7, 1.3.99.-, 1.3.99.2, 1.3.99.3), encoded by ARUE_c22940. KEGG R01175.
- 2 H(+) + succinate(2-) + NADPH <-> 4-oxobutanoate + H2O + NADP(+) in the intracellular. Succinate-semialdehyde:NADP+ oxidoreductase (EC 1.2.1.16, 1.2.1.79), encoded by ARUE_c06180 or ARUE_c08110 or ARUE_c12680 or ARUE_c18110 or ARUE_c21110. KEGG R00714.
- succinate(2-) + Ubiquinone <-> Ubiquinol + fumarate(2-) in the intracellular. Succinate:ubiquinone oxidoreductase (EC 1.3.5.1), encoded by ARUE_c05370 or ARUE_c11800 or ARUE_c11810 or ARUE_c11820 or ARUE_c11830. KEGG R02164.

Genes: ARUE_c04700, ARUE_c04720, ARUE_c22940, ARUE_c04390, ARUE_c12140, ARUE_c22670, ARUE_c22960, ARUE_c31070, ARUE_c42780, ARUE_c03640, ARUE_c04400, ARUE_c04410, ARUE_c14440, ARUE_c14450, ARUE_c06180, ARUE_c08110, ARUE_c12680, ARUE_c18110, ARUE_c21110, ARUE_c21120, ARUE_c32180, ARUE_c41120, ARUE_c10140, ARUE_c26630, ARUE_c26640, ARUE_c10570, ARUE_c33960, ARUE_c21200, ARUE_c07720, ARUE_c13200, ARUE_c14350, ARUE_c14360, ARUE_c14370, ARUE_c16600, ARUE_c20450, ARUE_c25880, ARUE_c26930, ARUE_c26940, ARUE_c26950, ARUE_c32980, ARUE_c32990, ARUE_c33000, ARUE_c35260, ARUE_c40340, ARUE_c40350, ARUE_c40360, ARUE_c05370, ARUE_c11800, ARUE_c11810, ARUE_c11820, ARUE_c11830